Limonene and pinene degradation in Synechococcus sp. (strain WH8102)
Subsystem of Path2Models BMID000000142026, a genome-scale metabolic model of Synechococcus sp. (strain WH8102). It holds 1 reaction and 1 gene.
The model assigns no subsystems; reactions are grouped by the KEGG pathway of their KEGG reaction, so a group may be only a fragment of its pathway. Arrows are two-way because the pipeline did not curate directions.

reaction | equation | compartment | EC | gene rule | PMID
Aldehyde:NAD+ oxidoreductase | H2O + perillyl aldehyde + NAD(+) ⇌ 2 H(+) + NADH(2-) + perillate | intracellular | 1.2.1.3 | SYNW1956 | -